Organism: Bos taurus
Category: Metabolite Pathway / Metabolic
Propagated by homology from SMP0019344

## Description
A triglyceride (TG, triacylglycerol, TAG, or triacylglyceride) is an ester derived from glycerol and three fatty acids. Triglycerides are the main constituents of body fat in humans and other animals, as well as vegetable fat. They are also present in the blood to enable the bidirectional transference of adipose fat and blood glucose from the liver, and are a major component of human skin oils. (Wikipedia) De novo biosynthesis of triglycerides is also known as the phosphatidic acid pathway, and it is mainly associated with the liver and adipose tissue. All membrane-localized enzymes are coloured dark green in the image. First, dihydroxyacetone phosphate (or glycerone phosphate) from glycolysis is used by the cytosolic enzyme glycerol-3-phosphate dehydrogenase [NAD(+)] to synthesize sn-glycerol 3-phosphate. Second, the mitochondrial outer membrane enzyme glycerol-3-phosphate acyltransferase esterifies an acyl-group to the sn-1 position of sn-glycerol 3-phosphate to form 1-acyl-sn-glycerol 3-phosphate (lysophosphatidic acid or LPA). The next three steps are localized to the endoplasmic reticulum membrane. The enzyme 1-acyl-sn-glycerol-3-phosphate acyltransferase converts LPA into phosphatidic acid (1,2-diacyl-sn-glycerol 3-phosphate) by esterifying an acyl-group to the sn-2 position of the glycerol backbone. Next, magnesium-dependent phosphatidate phosphatase catalyzes the conversion of phosphatidic acid into diacylglycerol. Last, the enzyme diacylglycerol O-acyltransferase synthesizes triacylglycerol from diacylglycerol and a fatty acyl-CoA.

## Reactions among these elements
1. Dihydroxyacetone phosphate + NADH => Glycerol 3-phosphate + NAD; catalyst: Glycerol-3-phosphate dehydrogenase [NAD(+)], cytoplasmic (GPD1)
2. Eicosanoyl-CoA + Glycerol 3-phosphate => Coenzyme A + LysoPA(20:0/0:0); catalyst: Glycerol-3-phosphate acyltransferase (GNPAT)
3. LysoPA(20:0/0:0) + α-Linolenoyl-CoA => Coenzyme A + PA(20:0/18:3(9Z,12Z,15Z)); catalyst: 1-Acyl-sn-glycerol-3-phosphate acyltransferase
4. PA(20:0/18:3(9Z,12Z,15Z)) + Water => DG(20:0/18:3(9Z,12Z,15Z)/0:0) + Phosphate; catalyst: Phosphatidate phosphatase
5. DG(20:0/18:3(9Z,12Z,15Z)/0:0) + Palmitoleyl-CoA => TG(20:0/18:3(9Z,12Z,15Z)/16:1(9Z)) + Coenzyme A; catalyst: Diacylglycerol O-acyltransferase

## Proteins
Glycerol-3-phosphate dehydrogenase [NAD(+)], cytoplasmic (GPD1, Q5EA88)

## Metabolites
Coenzyme A; DG(20:0/18:3(9Z,12Z,15Z)/0:0); Dihydroxyacetone phosphate; Eicosanoyl-CoA; Glycerol 3-phosphate; Hydrogen Ion; LysoPA(20:0/0:0); NAD; NADH; PA(20:0/18:3(9Z,12Z,15Z)); Palmitoleyl-CoA; Phosphate; TG(20:0/18:3(9Z,12Z,15Z)/16:1(9Z)); Water; α-Linolenoyl-CoA

## References
PMID 16305752, PMID 16276094, PMID 11860120, PMID 19393038, PMID 11827942, PMID 12077321

Pathway: De Novo Triacylglycerol Biosynthesis TG(20:0/18:3(9Z,12Z,15Z)/16:1(9Z)) (SMP0152943, PW154612)